AGORA2 Staphylococcus aureus subsp aureus Btn1260: Vitamin B2 metabolism
Organism: Staphylococcus aureus subsp aureus Btn1260
13 reactions and 12 genes.

reaction | equation | compartment | EC | gene rule | PMID
DB4PS: 3,4-Dihydroxy-2-butanone-4-phosphate synthase | D-ribulose 5-phosphate(2-) -> 3,4-dihydroxy-2-butanone 4-phosphate + Formate + H+ | cytosol | 4.1.99.12 | 585148.3.1352_6.peg | -
RBFSa: riboflavin synthase | 4-(1-D-Ribitylamino)-5-aminouracil + 3,4-dihydroxy-2-butanone 4-phosphate -> 6,7-Dimethyl-8-(1-D-ribityl)lumazine + 2 H2O + phosphate | cytosol | 2.5.1.9 | 585148.3.1351_8.peg | -
RBFSb: riboflavin synthase | 2 6,7-Dimethyl-8-(1-D-ribityl)lumazine -> 4-(1-D-Ribitylamino)-5-aminouracil + Riboflavin | cytosol | 2.5.1.9 | 585148.3.1353_10.peg | -
RBFK: Riboflavin Kinase | ATP + Riboflavin -> ADP + FMN + H+ | cytosol | 2.7.1.26 | 585148.3.761_19_17.peg | -
FMNAT: FMN Adenylyltransferase | ATP + FMN + H+ -> FAD + Diphosphate | cytosol | 2.7.7.2 | 585148.3.761_19_17.peg | -
DHPPDA2: diaminohydroxyphosphoribosylaminopryrimidine deaminase (25drapp) | 2,5-Diamino-6-(ribosylamino)-4-(3H)-pyrimidinone 5-phosphate + H2O + H+ -> 5-Amino-6-(5-phosphoribosylamino)uracil + Ammonium | cytosol | 3.5.4.26 | 585148.3.1354_2_5.peg | -
APRAUR: 5-amino-6-(5-phosphoribosylamino)uracil reductase | 5-Amino-6-(5-phosphoribosylamino)uracil + H+ + NADPH -> 5-Amino-6-(5-phosphoribitylamino)uracil + NADP+ | cytosol | 1.1.1.193 | 585148.3.1354_2_5.peg | -
PMDPHT: pyrimidine phosphatase | 5-Amino-6-(5-phosphoribitylamino)uracil + H2O -> 4-(1-D-Ribitylamino)-5-aminouracil + phosphate | cytosol | 3.1.3.- | 585148.3.442.peg | -
FERO: Ferroxidase | 4 Fe2+ + 4 H+ + O2 -> 4 Fe3+ + 2 H2O | cytosol | 1.16.3.1 | SDAG_RS14785 | -
GTPCII: GTP cyclohydrolase II | GTP + 3 H2O -> 2,5-Diamino-6-hydroxy-4-(5-phosphoribosylamino)-pyrimidine + Formate + 2 H+ + Diphosphate | cytosol | 3.5.4.25 | 585148.3.1352_6.peg | -
DHPPDA: diaminohydroxyphosphoribosylaminopyrimidine deaminase | 2,5-Diamino-6-hydroxy-4-(5-phosphoribosylamino)-pyrimidine + H2O + H+ -> 5-Amino-6-(5-phosphoribosylamino)uracil + Ammonium | cytosol | 3.5.4.26 | SDAG_RS13075 and SDAG_RS13075 | -
GTPDPK: GTP diphosphokinase | ATP + GTP -> AMP + Guanosine 3-diphosphate 5-triphosphate + H+ | cytosol | 2.7.6.5 | SDAG_RS12435 or (SDAG_RS08990 or SDAG_RS16550) | -
NTD5_a: 5-Nucleotidase (dTMP) | H2O + NMN -> phosphate + N-Ribosylnicotinamide | cytosol | 3.1.3.35, 3.1.3.5, 3.1.3.89 | SDAG_RS17670 | -

Genes: 585148.3.1354_2_5.peg, 585148.3.1352_6.peg, SDAG_RS13075, SDAG_RS14785, 585148.3.761_19_17.peg, SDAG_RS12435, SDAG_RS08990, SDAG_RS16550, SDAG_RS17670, 585148.3.442.peg, 585148.3.1351_8.peg, 585148.3.1353_10.peg